Arginine and proline metabolism in Prevotella loescheii DSM 19665 = JCM 12249 = ATCC 15930
Subsystem of AGORA 1.03 Prevotella loescheii DSM 19665 = JCM 12249 = ATCC 15930, a genome-scale metabolic model of Prevotella loescheii DSM 19665 = JCM 12249 = ATCC 15930. It holds 13 reactions and 11 genes.

- 1-Pyrroline-4-hydroxy-2-carboxylate + H2O + H+ <=> 2,5-Dioxopentanoate + Ammonium in the cytosol. 1-Pyrroline-4-hydroxy-2-carboxylate aminohydrolase (decyclizing), encoded by g.29664.CDS.1183.
- N(2)-acetyl-L-ornithine + Carbamoyl phosphate => N-Acetyl-L-citrulline + phosphate in the cytosol. N-acetylornithine carbamoyltransferase, encoded by g.29664.CDS.2298.
- L-argininium(1+) + H+ => agmatinium(2+) + CO2 in the cytosol. arginine decarboxylase (EC 4.1.1.19), encoded by g.29664.CDS.2501.
- agmatinium(2+) + H2O => N-Carbamoylputrescine + Ammonium in the cytosol. Agmantine deiminase, encoded by g.29664.CDS.2665.
- 2-Oxoglutarate + erythro-4-hydroxy-L-glutamate(1-) => 4-hydroxy-2-oxoglutarate(2-) + L-glutamate(1-) in the cytosol. L-Erythro-4-Hydroxyglutamate:2-Oxoglutarate Aminotransferase (EC 2.6.1.23), encoded by g.29664.CDS.294 or g.29664.CDS.1368 or g.29664.CDS.1375.
- 4-hydroxy-2-oxoglutarate(2-) <=> glyoxylate + pyruvate in the cytosol. 2-dehydro-3-deoxy-phosphogluconate aldolase (EC 4.1.3.16, 4.1.3.42), encoded by (g.29664.CDS.1366 and g.29664.CDS.1366) or g.29664.CDS.1366.
- gamma-glutamyl-gamma-butyraldehyde + H2O + NADP+ <=> gamma-glutamyl-gamma aminobutyric acid + 2 H+ + NADPH in the cytosol. gamma-glutamyl-gamma aminobutyric acid dehydrogenase (EC 1.2.1.-), encoded by g.29664.CDS.232.
- gamma-glutamyl-gamma-butyraldehyde + H2O + NAD+ <=> gamma-glutamyl-gamma aminobutyric acid + 2 H+ + NADH in the cytosol. Gamma-glutamyl-gamma aminobutyric acid dehydrogenase, NAD, encoded by g.29664.CDS.232.
- 5-Methylthioadenosine + H2O => 5-Methylthio-D-ribose + Adenine in the cytosol. methylthioadenosine nucleosidase (EC 3.2.2.16, 3.2.2.9), encoded by g.29664.CDS.847 and g.29664.CDS.847.
- H2O + 2 H+ + Urea => CO2 + 2 Ammonium in the cytosol. urease (EC 3.5.1.5), encoded by g.29664.CDS.2698.
- Ornithine + Succinate => H2O + N2-Succinyl-L-ornithine in the cytosol. putative succinylornthine synthesis (hypothetical reaction), no gene assigned.
- Carbamoyl phosphate + N2-Succinyl-L-ornithine => phosphate + N-succinyl-L-citrulline in the cytosol. N-succinyl-L-ornithine transcarbamylase, no gene assigned.
- H2O + N-succinyl-L-citrulline => L-citrulline + H+ + Succinate in the cytosol. N-succinyl-L-citrulline desuccinylase (spontaneous), no gene assigned.